One subsystem of Gut microbiome atlas model msp_0063, a genome-scale metabolic model of Bacteroides clarus (metagenomic species pangenome msp_0063): 46 reactions.
The model file names no subsystems; reactions are grouped by the subsystem or pathway that their identifiers have in BiGG, VMH, KEGG or MetaCyc, so a group may be only a fragment of its pathway.

1. Acetyl-CoA:carbon-dioxide ligase (ADP-forming), EC 6.4.1.2
   ATP + Acetyl-CoA + H2CO3 ⇌ ADP + Phosphate + H+ + Malonyl-CoA  (cytosol)

2. malonyl-ACP:[acyl-carrier-protein] transferase, EC 2.3.1.0, 2.3.1.39, 2.3.1.85, 2.3.1.86
   Malonyl-CoA + ACP ⇌ CoA + Malonyl-acyl-carrierprotein-  (cytosol)

3. Octanoyl-[acyl-carrier protein]:malonyl-[acyl-carrier-protein], EC 2.3.1.41, 2.3.1.85, 2.3.1.86, 2.3.1.179, 2.3.1.180
   H+ + Octanoyl-ACP + Malonyl-acyl-carrierprotein- → CO2 + 3-oxodecanoyl-acp + ACP  (cytosol)

4. (3R)-3-Hydroxydecanoyl-[acyl-carrier-protein]:NADP+ oxidoreductase, EC 1.1.1.100, 2.3.1.85, 2.3.1.86
   NADPH + H+ + 3-oxodecanoyl-acp → NADP + (R)-3-Hydroxydecanoyl-[acyl-carrier protein]  (cytosol)

5. (3R)-3-Hydroxybutanoyl-[acyl-carrier-protein] hydro-lyase, EC 2.3.1.85, 2.3.1.86, 4.2.1.58, 4.2.1.60, 4.2.1.61
   (R)-3-Hydroxydecanoyl-[acyl-carrier protein] ⇌ H2O + (2E)-Decenoyl-[acp]  (cytosol)

6. Decanoyl-[acyl-carrier protein]:malonyl-CoA, EC 1.3.1.9, 2.3.1.86
   NADH + H+ + (2E)-Decenoyl-[acp] → NAD + Decanoyl-ACP  (cytosol)

7. Decanoyl-[acyl-carrier protein]:malonyl-[acyl-carrier-protein], EC 2.3.1.41, 2.3.1.85, 2.3.1.86, 2.3.1.179, 2.3.1.180
   H+ + Decanoyl-ACP + Malonyl-acyl-carrierprotein- → CO2 + 3-oxododecanoyl-acp + ACP  (cytosol)

8. (3R)-3-Hydroxydodecanoyl-[acyl-carrier-protein]:NADP+ oxidoreductase, EC 1.1.1.100, 2.3.1.85, 2.3.1.86
   NADPH + H+ + 3-oxododecanoyl-acp → NADP + D-3-Hydroxydodecanoyl-[acp]  (cytosol)

9. (3R)-3-Hydroxybutanoyl-[acyl-carrier-protein] hydro-lyase, EC 2.3.1.85, 2.3.1.86, 4.2.1.58, 4.2.1.60, 4.2.1.61
   D-3-Hydroxydodecanoyl-[acp] ⇌ H2O + (2E)-Dodecenoyl-[acp]  (cytosol)

10. Dodecanoyl-[acyl-carrier protein]:malonyl-CoA, EC 1.3.1.9, 2.3.1.86
   NADH + H+ + (2E)-Dodecenoyl-[acp] → NAD + Dodecanoyl-ACP  (cytosol)

11. dodecanoyl-[acyl-carrier-protein]:malonyl-[acyl-carrier-protein], EC 2.3.1.41, 2.3.1.85, 2.3.1.86, 2.3.1.179, 2.3.1.180
   H+ + Dodecanoyl-ACP + Malonyl-acyl-carrierprotein- → CO2 + 3-oxotetradecanoyl-acp + ACP  (cytosol)

12. (3R)-3-Hydroxytetradecanoyl-[acyl-carrier-protein]:NADP+, EC 1.1.1.100, 2.3.1.85, 2.3.1.86
   NADPH + H+ + 3-oxotetradecanoyl-acp → NADP + HMA  (cytosol)

13. (3R)-3-Hydroxypalmitoyl-[acyl-carrier-protein] hydro-lyase, EC 2.3.1.85, 2.3.1.86, 4.2.1.61
   HMA ⇌ H2O + (2E)-Tetradecenoyl-[acp]  (cytosol)

14. Tetradecanoyl-[acyl-carrier protein]:malonyl-CoA, EC 1.3.1.9, 2.3.1.86
   NADH + H+ + (2E)-Tetradecenoyl-[acp] → NAD + Myristoyl-ACP  (cytosol)

15. Tetradecanoyl-[acyl-carrier protein]:malonyl-[acyl-carrier-protein], EC 2.3.1.41, 2.3.1.85, 2.3.1.86, 2.3.1.179, 2.3.1.180
   H+ + Myristoyl-ACP + Malonyl-acyl-carrierprotein- → CO2 + 3-oxohexadecanoyl-acp + ACP  (cytosol)

16. (3R)-3-Hydroxypalmitoyl-[acyl-carrier-protein]:NADP+ oxidoreductase, EC 1.1.1.100, 2.3.1.85, 2.3.1.86
   NADPH + H+ + 3-oxohexadecanoyl-acp → NADP + R-3-hydroxypalmitoyl-acyl-carrierprotein-  (cytosol)

17. (3R)-3-Hydroxypalmitoyl-[acyl-carrier-protein] hydro-lyase, EC 2.3.1.85, 2.3.1.86, 4.2.1.61
   R-3-hydroxypalmitoyl-acyl-carrierprotein- ⇌ H2O + (2E)-Hexadecenoyl-[acp]  (cytosol)

18. Hexadecanoyl-[acyl-carrier protein]:malonyl-CoA, EC 1.3.1.9, 2.3.1.86
   NADH + H+ + (2E)-Hexadecenoyl-[acp] → NAD + hexadecanoyl-acp  (cytosol)

19. Hexadecanoyl-[acyl-carrier protein:malonyl-CoA, EC 1.3.1.10, 2.3.1.85
   NADPH + H+ + (2E)-Hexadecenoyl-[acp] → NADP + hexadecanoyl-acp  (cytosol)

20. Tetradecanoyl-[acyl-carrier protein]:malonyl-CoA, EC 1.3.1.10, 2.3.1.85
   NADPH + H+ + (2E)-Tetradecenoyl-[acp] → NADP + Myristoyl-ACP  (cytosol)

21. Dodecanoyl-[acyl-carrier-protein] hydrolase, EC 3.1.2.21, 3.1.2.14
   H2O + Dodecanoyl-ACP → H+ + ddca + ACP  (cytosol)

22. Dodecanoyl-[acyl-carrier protein]: malonyl-CoA, EC 1.3.1.10, 2.3.1.85
   NADPH + H+ + (2E)-Dodecenoyl-[acp] → NADP + Dodecanoyl-ACP  (cytosol)

23. fatty-acyl-ACP hydrolase, EC 3.1.2.14, 3.1.2.-
   H2O + Decanoyl-ACP → H+ + Decanoate + ACP  (cytosol)

24. Decanoyl-[acyl-carrier protein]:malonyl-CoA, EC 1.3.1.10, 2.3.1.85
   NADPH + H+ + (2E)-Decenoyl-[acp] → NADP + Decanoyl-ACP  (cytosol)

25. butyryl-[acyl-carrier protein]:malonyl-[acyl-carrier-protein], EC 2.3.1.41, 2.3.1.85, 2.3.1.86, 2.3.1.179, 2.3.1.180
   H+ + Butyryl-ACP + Malonyl-acyl-carrierprotein- → CO2 + 3-Oxohexanoyl-[acp] + ACP  (cytosol)

26. (3R)-3-Hydroxyhexanoyl-[acyl-carrier-protein]:NADP+ oxidoreductase, EC 1.1.1.100, 2.3.1.85, 2.3.1.86
   NADPH + H+ + 3-Oxohexanoyl-[acp] → NADP + D-3-Hydroxyhexanoyl-[acp]  (cytosol)

27. (3R)-3-Hydroxybutanoyl-[acyl-carrier-protein] hydro-lyase, EC 2.3.1.85, 2.3.1.86, 4.2.1.58
   D-3-Hydroxyhexanoyl-[acp] ⇌ H2O + (2E)-Hexenoyl-[acp]  (cytosol)

28. Hexanoyl-[acyl-carrier protein]:malonyl-CoA, EC 1.3.1.9, 2.3.1.86
   NADH + H+ + (2E)-Hexenoyl-[acp] → NAD + Hexanoyl-ACP  (cytosol)

29. hexanoyl-[acyl-carrier protein]:malonyl-[acyl-carrier-protein], EC 2.3.1.41, 2.3.1.85, 2.3.1.86, 2.3.1.179, 2.3.1.180
   H+ + Hexanoyl-ACP + Malonyl-acyl-carrierprotein- → CO2 + 3-oxooctanoyl-acp + ACP  (cytosol)

30. (3R)-3-Hydroxyoctanoyl-[acyl-carrier-protein]:NADP+ oxidoreductase, EC 1.1.1.100, 2.3.1.85, 2.3.1.86
   NADPH + H+ + 3-oxooctanoyl-acp → NADP + (R)-3-Hydroxyoctanoyl-[acyl-carrier protein]  (cytosol)

31. (3R)-3-Hydroxybutanoyl-[acyl-carrier-protein] hydro-lyase, EC 2.3.1.85, 2.3.1.86, 4.2.1.58, 4.2.1.59, 4.2.1.61
   (R)-3-Hydroxyoctanoyl-[acyl-carrier protein] ⇌ H2O + (2E)-Octenoyl-[acp]  (cytosol)

32. Octanoyl-[acyl-carrier protein]:malonyl-CoA, EC 1.3.1.9, 2.3.1.86
   NADH + H+ + (2E)-Octenoyl-[acp] → NAD + Octanoyl-ACP  (cytosol)

33. fatty-acyl-ACP hydrolase, EC 3.1.2.14, 3.1.2.-
   H2O + Octanoyl-ACP → H+ + octanoate + ACP  (cytosol)

34. Octanoyl-[acyl-carrier protein]:malonyl-CoA, EC 1.3.1.10, 2.3.1.85
   NADPH + H+ + (2E)-Octenoyl-[acp] → NADP + Octanoyl-ACP  (cytosol)

35. Hexanoyl-[acyl-carrier protein]:oxoacyl- and enoyl-reducing and, EC 1.3.1.10, 2.3.1.85
   NADPH + H+ + (2E)-Hexenoyl-[acp] → NADP + Hexanoyl-ACP  (cytosol)

36. Acyl-[acyl-carrier-protein]:malonyl-[acyl-carrier-protein], EC 2.3.1.41, 2.3.1.85, 2.3.1.86, 2.3.1.179, 2.3.1.180
   H+ + Malonyl-acyl-carrierprotein- + Acetyl-ACP → CO2 + Acetoacetyl-ACP + ACP  (cytosol)

37. (3R)-3-Hydroxybutanoyl-[acyl-carrier protein]:NADP+ oxidoreductase, EC 1.1.1.100, 2.3.1.85, 2.3.1.86
   NADP + (R)-3-Hydroxybutanoyl-[acyl-carrier protein] ⇌ NADPH + H+ + Acetoacetyl-ACP  (cytosol)

38. Palmitate:CoA ligase (AMP-forming), EC 6.2.1.3
   ATP + CoA + H+ + Palmitate → PPi + AMP + Palmitoyl-CoA  (cytosol)

39. (3R)-3-Hydroxybutanoyl-[acyl-carrier-protein] hydro-lyase, EC 4.2.1.58
   (R)-3-Hydroxybutanoyl-[acyl-carrier protein] ⇌ H2O + But-2-enoyl-[acyl-carrier protein]  (cytosol)

40. Butyryl-[acyl-carrier protein]:malonyl-CoA, EC 1.3.1.9, 2.3.1.86
   NADH + H+ + But-2-enoyl-[acyl-carrier protein] → NAD + Butyryl-ACP  (cytosol)

41. Butyryl-[acyl-carrier protein]:malonyl-CoA, EC 1.3.1.10
   NADPH + H+ + But-2-enoyl-[acyl-carrier protein] → NADP + Butyryl-ACP  (cytosol)

42. Oleoyl-[acyl-carrier-protein] hydrolase, EC 3.1.2.14
   H2O + Octadecenoyl-ACP → H+ + Oleate + ACP  (cytosol)

43. 3oxoacyl-acp reductase (c18:0), EC 1.1.1.100
   NADPH + H+ + 3-Oxostearoyl-[acp] → NADP + 3-Hydroxystearoyl-[acp]  (cytosol)

44. 3hydroxyacyl-acp dehydratase (c18:0), EC 4.2.1.-
   H2O + (2E)-Octadecenoyl-[acp] → 3-Hydroxystearoyl-[acp]  (cytosol)

45. rxn07579, EC 1.3.1.-
   NADH + H+ + (2E)-Octadecenoyl-[acp] → NAD + Stearoyl-[acyl-carrier protein]  (cytosol)

46. fatty-acyl-ACP hydrolase, EC 3.1.2.14
   H2O + Octadecanoyl-ACP → H+ + ocdca + ACP  (cytosol)

Subsystem: Fatty acid biosynthesis